One subsystem of 2702.488 (emmamglass/bacterialvaginosis_interactions), a genome-scale metabolic model of Gardnerella vaginalis: 14 reactions and 12 genes.
The model file names no subsystems; reactions are grouped by the subsystem or pathway that their identifiers have in BiGG, VMH, KEGG or MetaCyc, so a group may be only a fragment of its pathway.
Identifiers like gvh:HMPREF9231_0450 are KEGG genes, often of other species, which seem to stand in for this genome's matching genes.

- Shikimate + ATP ⇌ 3-phosphoshikimate + ADP + H+ in the cytosol. ATP:shikimate 3-phosphotransferase (EC 2.7.1.71), encoded by gvh:HMPREF9231_0450.
- Phosphoenolpyruvate + 3-phosphoshikimate → Phosphate + 5-O--1-Carboxyvinyl-3-phosphoshikimate in the cytosol. 3-Phosphoshikimate 1-Carboxyvinyltransferase (EC 2.5.1.19), encoded by gvg:HMPREF0421_20573.
- 5-O--1-Carboxyvinyl-3-phosphoshikimate → Chorismate + Phosphate in the cytosol. Chorismate Synthase (EC 4.2.3.5), encoded by gvh:HMPREF9231_0449.
- Chorismate → Prephenate in the cytosol. Chorismate Mutase (EC 5.4.99.5), encoded by gvh:HMPREF9231_1339 or gvh:HMPREF9231_0415.
- NAD + Prephenate → NADH + CO2 + p-hydroxyphenylpyruvate in the cytosol. Prephenate Dehydrogenase (EC 1.3.1.12), encoded by gvh:HMPREF9231_0416.
- H+ + Prephenate → H2O + CO2 + Phenylpyruvate in the cytosol. Prephenate Dehydratase (EC 4.2.1.51, 4.2.1.91), encoded by gvh:HMPREF9231_0415 or vbr:A6E01_16510 or bbay:A4V04_08065.
- D-Erythrose4-phosphate + H2O + Phosphoenolpyruvate → Phosphate + DAHP in the cytosol. Dahpsyn-Rxn.N (EC 2.5.1.54, 4.1.2.15), encoded by gvg:HMPREF0421_20347.
- DAHP → 5-Dehydroquinate + Phosphate in the cytosol. 3-Dehydroquinate-Synthase-Rxn.D (EC 4.2.3.4), encoded by gvh:HMPREF9231_0450.
- 5-Dehydroquinate ⇌ 3-Dehydroshikimate + H2O in the cytosol. 3-DEHYDROQUINATE-DEHYDRATASE-RXN (EC 4.2.1.10), encoded by gvh:HMPREF9231_0451.
- NADP + Shikimate ⇌ NADPH + H+ + 3-Dehydroshikimate in the cytosol. Shikimate 5-Dehydrogenase (EC 1.1.1.25, 1.1.1.282), encoded by gvg:HMPREF0421_20764.
- Pretyrosine + H+ → H2O + CO2 + L-Phenylalanine in the cytosol. L-Arogenate hydro-lyase (decarboxylating) (EC 4.2.1.51, 4.2.1.91), encoded by gvh:HMPREF9231_0415 or vbr:A6E01_16510 or bbay:A4V04_08065.
- Anthranilate + PRPP → N-5-phosphoribosyl-anthranilate + PPi + H+ in the cytosol. ANPRT (EC 2.4.2.18), encoded by daa:AKL17_1428.
- N-5-phosphoribosyl-anthranilate ⇌ 1-(2-carboxyphenylamino)-1-deoxyribulose 5-phosphate in the cytosol. N-(5-Phospho-beta-D-ribosyl)anthranilate ketol-isomerase (EC 5.3.1.24), no gene assigned.
- 1-(2-carboxyphenylamino)-1-deoxyribulose 5-phosphate + H+ → H2O + CO2 + Indoleglycerol phosphate in the cytosol. 1-(2-Carboxyphenylamino)-1-Deoxy-D-Ribulose-5-Phosphate Carboxy-Lyase(Cyclizing) (EC 4.1.1.48), no gene assigned.

Subsystem: Phenylalanine, tyrosine and tryptophan biosynthesis